One subsystem of AGORA2 Enterococcus faecalis ERV68, a genome-scale metabolic model of Enterococcus faecalis ERV68, version 2.01: 3 reactions and 3 genes.

1. 2-Isopentenyl-diphosphate:ATP delta2-isopentenyltransferase
   ATP + Dimethylallyl diphosphate + H+ <-> Isopentenyladenosine-5-triphosphate + Diphosphate  (cytosol)
   Genes: WP_002418388.1 or HMPREF1338_RS13555

2. O-Acetyl-L-serine acetate-lyase (adding N6-substituted adenine)
   O-Acetyl-L-serine + trans-Zeatin <-> Acetate + H+ + Lupinate  (cytosol)
   Genes: WP_002363948.1

3. 2-Isopentenyl-diphosphate:ADP delta2-isopentenyltransferase
   ADP + Dimethylallyl diphosphate + H+ <-> Isopnetenyladenosine-5-diphosphate + Diphosphate  (cytosol)
   Genes: WP_002418388.1 or HMPREF1338_RS13555

Subsystem: Zeatin biosynthesis